One subsystem of Path2Models BMID000000142365, a genome-scale metabolic model of Escherichia coli LF82: 12 reactions and 27 genes.
The model assigns no subsystems; reactions are grouped by the KEGG pathway of their KEGG reaction, so a group may be only a fragment of its pathway. Arrows are two-way because the pipeline did not curate directions.

reaction | equation | compartment | EC | gene rule | PMID
ATP:(R)-glycerate 3-phosphotransferase | H(+) + 3-phospho-D-glycerate + ADP ⇌ D-glycerate + ATP | intracellular | 2.7.1.31 | LF82_0804 or LF82_0889 or MetaCyc_GJE3_492_MONOMER or MetaCyc_GJE3_3170_MONOMER or MetaCyc_GJE3_4464_MONOMER | -
ATP:glycerone phosphotransferase | H(+) + ADP + glycerone phosphate ⇌ ATP + glycerone | intracellular | 2.7.1.29 | LF82_0479 or LF82_0480 or LF82_723 or LF82_724 or MetaCyc_GJE3_4458_MONOMER or MetaCyc_GJE3_4459_MONOMER | -
glycerol:NAD+ 2-oxidoreductase | H(+) + NADH(2-) + glycerone ⇌ NAD(+) + alditol | intracellular | 1.1.1.1, 1.1.1.14, 1.1.1.287, 1.1.1.6, 1.1.99.22 | LF82_0835 or LF82_725 or MetaCyc_GJE3_4027_MONOMER or MetaCyc_GJE3_4460_MONOMER | -
ATP:glycerol 3-phosphotransferase | H(+) + sn-glycerol 3-phosphate(2-) + ADP ⇌ ATP + alditol | intracellular | 2.7.1.30 | LF82_0870 or MetaCyc_GJE3_4003_MONOMER | -
glycerol:NADP+ 2-oxidoreductase (glycerone-forming) | H(+) + glycerone + NADPH ⇌ NADP(+) + alditol | intracellular | 1.1.1.-, 1.1.1.156 | LF82_0835 or LF82_725 | -
sn-glycerol-3-phosphate phosphohydrolase | H2O + sn-glycerol 3-phosphate(2-) ⇌ alditol + phosphate | intracellular | 3.1.3.21 | LF82_0870 | -
Digalactosyl-diacylglycerol galactohydrolase | 3-[alpha-D-galactosyl-(1->6)-beta-D-galactosyl]-1,2-diacyl-sn-glycerol + H2O ⇌ D-galactopyranose + 1,2-diacyl-3-beta-D-galactosyl-sn-glycerol | intracellular | 3.2.1.22 | LF82_1308 | -
acyl-CoA:1-acyl-sn-glycerol-3-phosphate 2-O-acyltransferase | a 1,2-diacylglycerol-3-phosphate + CoA ⇌ 1-acyl-sn-glycerol 3-phosphate + acyl-CoA | intracellular | 2.3.1.51 | LF82_1672 or MetaCyc_GJE3_3063_MONOMER | -
acyl-CoA:sn-glycerol-3-phosphate 1-O-acyltransferase | CoA + 1-acyl-sn-glycerol 3-phosphate ⇌ acyl-CoA + sn-glycerol 3-phosphate(2-) | intracellular | 2.3.1.15 | LF82_1671 or LF82_1673 or LF82_3217 or MetaCyc_GJE3_4133_MONOMER | -
Phosphatidylglycerol:membrane-derived-oligosaccharide-D-glucose glycerophosphotransferase | Diglucosyl-diacylglycerol + sn-glycerol 3-phosphate(2-) ⇌ Glycerophosphoglycoglycerolipid + 1,2-diacyl-sn-glycerol | intracellular | 2.7.8.20 | LF82_1287 | -
ATP:1,2-diacylglycerol 3-phosphotransferase | H(+) + a 1,2-diacylglycerol-3-phosphate + ADP ⇌ ATP + 1,2-diacyl-sn-glycerol | intracellular | 2.7.1.107 | LF82_0471 or MetaCyc_GJE3_4134_MONOMER | -
1,2-diacyl-sn-glycerol 3-phosphate phosphohydrolase | 1,2-diacyl-sn-glycerol + phosphate ⇌ a 1,2-diacylglycerol-3-phosphate + H2O | intracellular | 3.1.3.4, 3.1.3.81 | LF82_0471 | -

Subsystem: Glycerolipid metabolism